One subsystem of AGORA2 Clostridium perfringens D str JGS1721, a genome-scale metabolic model of Clostridium perfringens D str JGS1721, version 2.01: 17 reactions and 20 genes.

reaction | equation | compartment | EC | gene rule | PMID
ATP:2-deoxy-5-hydroxymethylcytidine-5-diphosphate phosphotransferase | 2-Deoxy-5-hydroxymethylcytidine-5-diphosphate + ATP <=> 2-Deoxy-5-hydroxymethylcytidine-5-triphosphate + ADP | cytosol | - | WP_003473737.1 | -
Cytosine Deaminase | cytosine + Water + proton => Ammonium + uracil | cytosol | 3.5.4.1 | CJD_RS00905 or WP_004459949.1 | -
Pyrimidine-Nucleoside Phosphorylase (Uracil) | hydrogenphosphate + Uridine <=> alpha-D-Ribose 1-phosphate + uracil | cytosol | 2.4.2.2, 2.4.2.3 | (CJD_RS09070 or WP_003458658.1) or (CJD_RS03935 or WP_003473940.1) | -
pyrimidine nucleoside phosphorylase cytosine | cytosine + alpha-D-Ribose 1-phosphate <=> Cytidine + hydrogenphosphate | cytosol | 2.4.2.2 | CJD_RS09070 or WP_003458658.1 | -
Cytidine Deaminase | Cytidine + Water + proton => Ammonium + Uridine | cytosol | 3.5.4.5 | (I6G60_RS05255 [WP_003461827.1] or I6G60_RS09875 [WP_003448844.1] or CJD_RS02915) or (WP_003475473.1 or CJD_RS09145) | -
dCMP deaminase irreversible | dCMP + Water + proton => dUMP + Ammonium | cytosol | - | CJD_RS12085 | -
5-Nucleotidase (dUMP) | dUMP + Water => Deoxyuridine + hydrogenphosphate | cytosol | 3.1.3.5, 3.1.3.89 | CJD_RS02590 or CJD_RS02595 | -
dCTP aminohydrolase (dUMP-forming) | dCTP + 2 Water => dUMP + Ammonium + Diphosphate | cytosol | - | CJD_RS02915 or I6G60_RS05255 [WP_003461827.1] or I6G60_RS09875 [WP_003448844.1] | -
Dihydropyrimidinase (5, 6-Dihydrouracil) | 5,6-dihydrouracil + Water => N-carbamoyl-beta-alaninate + proton | cytosol | 3.5.2.2 | CJD_RS14265 | -
Dihydropyrimidinase (Dihydrothymine) | 5,6-dihydrothymine + Water => 3-Ureidoisobutyrate + proton | cytosol | 3.5.2.2 | CJD_RS14265 | -
DUTP Diphosphatase | dUTP + Water => dUMP + proton + Diphosphate | cytosol | 3.6.1.-, 3.6.1.23, 3.6.1.9 | (CJD_RS01275 or CJD_RS04010) or (CJD_RS14285 or WP_003456601.1) | -
5-Methylcytosine aminohydrolase | 5-Methylcytosine + Water + proton => Ammonium + Thymine | cytosol | 3.5.4.1 | WP_004459949.1 or CJD_RS00905 | -
5-Nucleotidase (UMP) | Water + UMP => hydrogenphosphate + Uridine | cytosol | 3.1.3.5 | CJD_RS02595 or CJD_RS02590 | -
5-Nucleotidase (dCMP) | dCMP + Water => Deoxycytidine + hydrogenphosphate | cytosol | 3.1.3.5, 3.1.3.89 | CJD_RS02590 or CJD_RS02595 | -
Deoxycytidine Deaminase | Deoxycytidine + Water + proton => Deoxyuridine + Ammonium | cytosol | 3.5.4.5 | (I6G60_RS05255 [WP_003461827.1] or I6G60_RS09875 [WP_003448844.1] or CJD_RS02915) or (CJD_RS09145 or WP_003475473.1) | -
5-Nucleotidase (CMP) | CMP + Water => Cytidine + hydrogenphosphate | cytosol | 3.1.3.5, 3.1.3.91 | CJD_RS02595 or CJD_RS02590 | -
5-Nucleotidase (dTMP) | dTMP + Water => hydrogenphosphate + Thymidine | cytosol | 3.1.3.35, 3.1.3.5, 3.1.3.89 | CJD_RS02590 or CJD_RS02595 | -

Subsystem: Pyrimidine catabolism